One subsystem of KBase model GCF_000024785.1, a genome-scale metabolic model of Gordonia bronchialis DSM 43247: 11 reactions and 21 genes.
The model file names no subsystems; reactions are grouped by the subsystem or pathway that their identifiers have in BiGG, VMH, KEGG or MetaCyc, so a group may be only a fragment of its pathway.

reaction | equation | compartment | EC | gene rule | PMID
(R)-Glycerate:NAD+ oxidoreductase | NAD + Glycerate <-> NADH + H+ + Tartronate semialdehyde | cytosol | 1.1.1.60 | GBRO_RS19130 | -
hydroxypyruvate aldose-ketose-isomerase | Hydroxypyruvate <-> Tartronate semialdehyde | cytosol | 5.3.1.22 | GBRO_RS01660 | -
(R)-Glycerate:NADP+ oxidoreductase | NADP + Glycerate <-> NADPH + H+ + Tartronate semialdehyde | cytosol | 1.1.1.60 | GBRO_RS19130 | -
isocitrate glyoxylate-lyase (succinate-forming) | Isocitrate <-> Succinate + Glyoxalate | cytosol | 4.1.3.1 | GBRO_RS03765 | -
aldehyde dehydrogenase (glyoxylate, NAD) | H2O + NAD + Glyoxalate <-> NADH + 2 H+ + Oxalate | cytosol | - | GBRO_RS19840 and GBRO_RS19120 and GBRO_RS18995 and GBRO_RS07850 and GBRO_RS00665 and GBRO_RS04725 and GBRO_RS20415 and GBRO_RS00540 | -
hydrogen-peroxide:hydrogen-peroxide oxidoreductase | 2 H2O2 -> 2 H2O + O2 | cytosol | 1.11.1.21, 1.11.1.6 | GBRO_RS13465 and GBRO_RS12515 | -
10-Formyltetrahydrofolate amidohydrolase | H2O + 10-Formyltetrahydrofolate -> Formate + H+ + Tetrahydrofolate | cytosol | 3.5.1.10 | GBRO_RS03880 | -
Formate:NAD+ oxidoreductase | NAD + Formate -> NADH + CO2 | cytosol | 1.17.1.9, 1.2.1.2 | GBRO_RS07430 or (GBRO_RS17790 and GBRO_RS17785) or GBRO_RS17795 or GBRO_RS18310 | -
2-Phosphoglycolate phosphohydrolase | H2O + 2-Phosphoglycolate -> Phosphate + Glycolate | cytosol | 3.1.3.18 | GBRO_RS15395 | -
Glycolate:oxygen 2-oxidoreductase | O2 + Glycolate -> H2O2 + Glyoxalate | cytosol | 1.1.3.15 | GBRO_RS21175 | -
glycolaldehyde:NAD+ oxidoreductase | H2O + NAD + Glycolaldehyde -> NADH + 2 H+ + Glycolate | cytosol | 1.2.1.21 | - | -

Genes: GBRO_RS19130, GBRO_RS03765, GBRO_RS01660, GBRO_RS19840, GBRO_RS19120, GBRO_RS18995, GBRO_RS07850, GBRO_RS00665, GBRO_RS04725, GBRO_RS20415, GBRO_RS00540, GBRO_RS13465, GBRO_RS12515, GBRO_RS21175, GBRO_RS03880, GBRO_RS07430, GBRO_RS17790, GBRO_RS17785, GBRO_RS17795, GBRO_RS18310, GBRO_RS15395

Subsystem: Glyoxylate and dicarboxylate metabolism